SRR9206184.asm1 (Gibbons-Lab/2021_microbiome_course_data): Thiamine metabolism
Organism: an organism or community that the file does not name
5 reactions and 3 genes.
The model file names no subsystems; reactions are grouped by the subsystem or pathway that their identifiers have in BiGG, VMH, KEGG or MetaCyc, so a group may be only a fragment of its pathway.

reaction | equation | compartment | EC | gene rule | PMID
AHMMPS: 4 amino 5 hydroxymethyl 2 methylpyrimidine synthetase | 5-amino-1-(5-phospho-D-ribosyl)imidazole + 2 H+ => 4-Amino-5-hydroxymethyl-2-methylpyrimidine + Glycolaldehyde + Phosphate | cytosol | - | k141_130_160 | -
THMP: Thiamin phosphatase | H2O + Thiamin monophosphate => Phosphate + Thiamin | cytosol | 3.1.3.2 | - | -
TMDPK: Thiamine diphosphokinase | ATP + Thiamin => AMP + H+ + Thiamine diphosphate | cytosol | 2.7.6.2 | k141_35_12 | -
TMN: Thiaminase | H2O + Thiamin => 4-Amino-5-hydroxymethyl-2-methylpyrimidine + 4-Methyl-5-(2-hydroxyethyl)-thiazole + H+ | cytosol | 3.5.99.2 | - | -
THZSN_1: Thiazole synthesis from xylulose | L-Cysteine + 1-deoxy-D-xylulose + Oxidized ferredoxin + L-Tyrosine => 4-Hydroxy-benzyl alcohol + 4-Methyl-5-(2-hydroxyethyl)-thiazole + CO2 + Reduced ferredoxin + H2O + 2 H+ + Ammonium + Pyruvate | cytosol | - | k141_130_159 | -

Genes: k141_130_160, k141_130_159, k141_35_12